Pyrimidine metabolism in Fusobacterium periodonticum ATCC 33693
Subsystem of 546275.3 (emmamglass/ProbioticsAndWomensHealth), a genome-scale metabolic model of Fusobacterium periodonticum ATCC 33693. It holds 27 reactions and 34 genes.
The model file names no subsystems; reactions are grouped by the subsystem or pathway that their identifiers have in BiGG, VMH, KEGG or MetaCyc, so a group may be only a fragment of its pathway.
The model names genes by KEGG entries, such as fpd:CTM68_01195. These are probably homologs, not this organism's own genes.

1. CARBPSYN-RXN (rxn38060_c), EC 6.3.5.5
   H2CO3 + H2O + 2 ATP + L-Glutamine => Carbamoylphosphate + 2 ADP + Phosphate + L-Glutamate + 2 H+  (cytosol)
   Genes: fpd:CTM68_01195 or fpei:C4N17_05595

2. ASPCARBTRANS-RXN (rxn35448_c), EC 2.1.3.2
   L-Aspartate + Carbamoylphosphate => Phosphate + H+ + N-Carbamoyl-L-aspartate  (cytosol)
   Genes: fhw:RN87_05145

3. Dihydroorotase (rxn35449_c), EC 3.5.2.3
   N-Carbamoyl-L-aspartate + H+ <=> H2O + S-Dihydroorotate  (cytosol)
   Genes: fpd:CTM68_01210

4. (S)-Dihydroorotate:Nad+ Oxidoreductase (rxn01361_c), EC 1.3.1.14, 1.3.3.2
   S-Dihydroorotate + NAD <=> Orotate + NADH + H+  (cytosol)
   Genes: oih:OB1493 or fpei:C4N17_05575

5. OPRT (rxn38243_c), EC 2.4.2.10
   Orotidylic acid + PPi + H+ <=> PRPP + Orotate  (cytosol)
   Genes: fhw:RN87_05205

6. UMP diphosphorylase (rxn29942_c), EC 2.4.2.9
   Uracil + PRPP => UMP + PPi + H+  (cytosol)
   Genes: fpd:CTM68_02545 or fhw:RN87_05140

7. Ump Kinase (rxn32095_c), EC 2.7.4.14, 2.7.4.22, 2.7.4.4
   ATP + H+ + UMP <=> ADP + UDP  (cytosol)
   Genes: fpei:C4N17_11450 or fpd:CTM68_06400

8. Ureidoacrylate Amidohydrolase (rxn16826_c), EC 3.5.1.110
   (2Z)-3-(carbamoylamino)prop-2-enoate + H2O => (2Z)-3-aminoprop-2-enoate + H+ + Carbamate  (cytosol)
   Genes: smk:Sinme_2633

9. (Z)-3-ureidoacrylate-peracid amidohydrolase (rxn16794_c), EC 3.5.1.-, 3.5.1.110
   (2Z)-3-(carbamoylamino)prop-2-eneperoxoic acid + H2O <=> (2Z)-3-aminoprop-2-eneperoxoic acid + H+ + Carbamate  (cytosol)
   Genes: smk:Sinme_2633

10. 3-Hydroxypropionate:Nadp+ Oxidoreductase (rxn16149_c), EC 1.1.1.-, 1.1.1.298
   Hydracrylic acid + NADP <=> 3-Oxopropanoate + NADPH + H+  (cytosol)
   Genes: amyt:AMYT_0392 or fpei:C4N17_01990

11. deoxyuridine:orthophosphate 2-deoxy-D-ribosyltransferase (rxn01799_c), EC 2.4.2.1, 2.4.2.23, 2.4.2.3
   Deoxyuridine + Phosphate <=> Uracil + deoxyribose-1-phosphate  (cytosol)
   Genes: apv:Apar_0977 or fpei:C4N17_08260

12. Uracil,Fmnh2:Oxygen Oxidoreductase (Uracil Hydroxylating, Ring-Opening) (rxn16776_c), EC 1.14.99.46
   O2 + Uracil + FMNH2 => (2Z)-3-(carbamoylamino)prop-2-eneperoxoic acid + FMN  (cytosol)
   Genes: pvr:PverR02_09845

13. Cytidylate Kinase (rxn27766_c), EC 2.7.4.14, 2.7.4.25
   ATP + CMP + H+ <=> ADP + CDP  (cytosol)
   Genes: fpei:C4N17_11450

14. 2'-Deoxycytidine diphosphate:oxidized-thioredoxin 2'-oxidoreductase (rxn30430_c), EC 1.17.4.1
   CDP + trdrd <=> dCDP + H2O + trdox  (cytosol)
   Genes: psor:RSJ16_14285 or fpd:CTM68_04945 or fpei:C4N17_10060

15. Cytidylate Kinase (rxn28376_c), EC 2.7.4.14, 2.7.4.25
   dCMP + ATP + H+ <=> ADP + dCDP  (cytosol)
   Genes: fpei:C4N17_11450

16. 2'-Deoxyuridine 5'-diphosphate:oxidized-thioredoxin (rxn30431_c), EC 1.17.4.1
   UDP + trdrd <=> dUDP + H2O + trdox  (cytosol)
   Genes: psor:RSJ16_14285 or fpd:CTM68_04945 or fpei:C4N17_10060

17. ATP:dUMP phosphotransferase (rxn30447_c), EC 2.7.4.4, 2.7.4.9
   ATP + H+ + dUMP <=> ADP + dUDP  (cytosol)
   Genes: fpei:C4N17_05390

18. Thioredoxin Reductase (Nadph) (rxn32758_c), EC 1.6.4.5, 1.8.1.9
   NADPH + H+ + trdox <=> NADP + trdrd  (cytosol)
   Genes: tsm:ASU32_13775 or fhw:RN87_01410 or fpd:CTM68_09435

19. Dutp Pyrophosphatase (rxn32257_c), EC 3.6.1.19, 3.6.1.23
   dUTP + H2O => PPi + 2 H+ + dUMP  (cytosol)
   Genes: ntr:B0W44_04475 or rau:MC5_05105 or cst:CLOST_0588 or fpd:CTM68_09540

20. 5,10-Methylenetetrahydrofolate:dUMP C-methyltransferase (rxn32556_c), EC 2.1.1.45
   5-10-Methylenetetrahydrofolate + dUMP => dTMP + Dihydrofolate  (cytosol)
   Genes: fhw:RN87_10965 or fpd:CTM68_02255

21. Thymidylate Kinase (rxn33672_c), EC 2.7.4.12, 2.7.4.13, 2.7.4.9
   ATP + H+ + dTMP <=> dTDP + ADP  (cytosol)
   Genes: fpei:C4N17_05390

22. Dcmp Aminohydrolase (rxn31917_c), EC 3.5.4.12
   H2O + H+ + dCMP <=> NH3 + dUMP  (cytosol)
   Genes: fpei:C4N17_09745

23. 5-Methylcytosine aminohydrolase (rxn01025_c), EC 3.5.4.1
   5-Methylcytosine + H2O + H+ <=> Thymine + NH3  (cytosol)
   Genes: loki:Lokiarch_40350

24. Cytosine aminohydrolase (rxn00717_c), EC 3.5.4.1
   Cytosine + H2O + H+ => NH3 + Uracil  (cytosol)
   Genes: loki:Lokiarch_40350

25. CTP synthase (rxn33242_c), EC 6.3.4.2
   UTP + H2O + ATP + L-Glutamine => ADP + Phosphate + L-Glutamate + CTP + 2 H+  (cytosol)
   Genes: hhm:BN341_18130

26. Utp:Ammonia Ligase (Adp-Forming) (rxn32058_c), EC 6.3.4.2
   ATP + NH3 + UTP => ADP + Phosphate + CTP + 2 H+  (cytosol)
   Genes: hhm:BN341_18130

27. ODCase (rxn38244_c), EC 4.1.1.23
   H+ + Orotidylic acid => CO2 + UMP  (cytosol)
   Genes: fpd:CTM68_01170

Genes: psor:RSJ16_14285, fpd:CTM68_04945, fpei:C4N17_10060, fpd:CTM68_01195, fpei:C4N17_05595, oih:OB1493, fpei:C4N17_05575, fpd:CTM68_02545, fhw:RN87_05140, smk:Sinme_2633, fhw:RN87_10965, fpd:CTM68_02255, amyt:AMYT_0392, fpei:C4N17_01990, apv:Apar_0977, fpei:C4N17_08260, tsm:ASU32_13775, fhw:RN87_01410, fpd:CTM68_09435, fpei:C4N17_11450, fpd:CTM68_06400, fpd:CTM68_01210, ntr:B0W44_04475, rau:MC5_05105, cst:CLOST_0588, fpd:CTM68_09540, loki:Lokiarch_40350, hhm:BN341_18130, pvr:PverR02_09845, fhw:RN87_05145, fpei:C4N17_09745, fhw:RN87_05205, fpd:CTM68_01170, fpei:C4N17_05390